Chlorocyclohexane and chlorobenzene degradation - Rhodococcus sp. M8-35
KEGG pathway rhmz00361
Organism: Rhodococcus sp. M8-35 (Prokaryotes > Bacteria > Actinomycetota > Rhodococcus)
Projected from a reference pathway through KEGG orthologs, so not all of it need apply to this organism.
Only part of this genome's gene assignments is listed here.
Class: Metabolism > Xenobiotics biodegradation and metabolism

## Reactions
- 4-Chlorocatechol => 3-Chloro-cis,cis-muconate. 4-Chlorocatechol + Oxygen <=> 3-Chloro-cis,cis-muconate (R04258, EC 1.13.11.1). Catalysed by catechol 1,2-dioxygenase: catA (QWU03_10600).
- Tetrachlorocatechol => Tetrachloro-cis,cis-muconate. Tetrachlorocatechol + Oxygen <=> Tetrachloro-cis,cis-muconate (R09134, EC 1.13.11.1). Catalysed by catechol 1,2-dioxygenase: catA.
